One subsystem of AGORA2 Salmonella enterica subsp enterica serovar Agona str 20 H 06, a genome-scale metabolic model of Salmonella enterica subsp enterica serovar Agona str 20 H 06, version 2.01: 8 reactions and 18 genes.

reaction | equation | compartment | EC | gene rule | PMID
Aminobutyraldehyde Dehydrogenase | 4-Aminobutanal + H2O + NAD+ → 4-Aminobutanoate + 2 H+ + NADH | cytosol | 1.2.1.-, 1.2.1.19, 1.2.1.3 | (SA20_RS10610 or WP_001097674.1 or WP_001075642.1 or WP_000985847.1 or WP_000153505.1 or WP_000183988.1) or SA20_RS16575 or (WP_000799940.1 or WP_001289141.1 or SA20_RS14885) | -
4-Aminobutyraldehyde:nad[c]+ oxidoreductase | 4-Aminobutanal + H2O + NADP+ ⇌ 4-Aminobutanoate + 2 H+ + NADPH | cytosol | 1.2.1.3 | WP_001075642.1 or WP_000985847.1 or WP_000153505.1 or WP_001097674.1 or SA20_RS10610 or WP_000183988.1 | -
Aspartate 1-Decarboxylase | L-aspartate + H+ → beta-alanine + CO2 | cytosol | 4.1.1.11, 4.1.1.15 | 1265614.3.4172.peg | -
beta-Alanyl-N(pai)-methyl-L-histidine hydrolase | Anserine + H2O ⇌ 3-Methylhistidine + beta-alanine | cytosol | - | WP_000444529.1 | -
N-(D-1-carboxyethyl)-beta-alanine:NAD+ oxidoreductase(beta-alanine-forming) | beta-Alanopine + H2O + NAD+ ⇌ beta-alanine + H+ + NADH + Pyruvate | cytosol | - | SA20_RS11110 or WP_000624379.1 | -
N-Acetyl-beta-alanine amidohydrolase | H2O + N-Acetyl-beta-alanine ⇌ Acetate + beta-alanine | cytosol | - | WP_000271186.1 or SA20_RS19400 | -
beta-Alanyl-CoA cmmonia-lyase | beta-Alanyl-CoA ⇌ H+ + Ammonium + acryloyl-CoA(4-) | cytosol | - | WP_001230059.1 or SA20_RS23155 | -
Beta-Aminopropion Aldehyde:NAD+ Oxidoreductase | beta-Aminopropion aldehyde + H2O + NAD+ → beta-alanine + 2 H+ + NADH | cytosol | - | WP_000183988.1 or WP_001097674.1 or SA20_RS10610 or WP_000153505.1 or WP_000985847.1 or WP_001075642.1 | -

Genes: SA20_RS10610, WP_001097674.1, WP_001075642.1, WP_000985847.1, WP_000153505.1, WP_000183988.1, SA20_RS16575, WP_000799940.1, WP_001289141.1, SA20_RS14885, 1265614.3.4172.peg, WP_001230059.1, SA20_RS23155, WP_000444529.1, SA20_RS11110, WP_000624379.1, WP_000271186.1, SA20_RS19400

Subsystem: Beta-alanine metabolism